1531429.0 (lanl/friendlyNets): Glycolysis / Gluconeogenesis
Organism: Berryella intestinalis
10 reactions and 10 genes.
The model file names no subsystems; reactions are grouped by the subsystem or pathway that their identifiers have in BiGG, VMH, KEGG or MetaCyc, so a group may be only a fragment of its pathway.

1. D-Glyceraldehyde-3-phosphate:NAD+ oxidoreductase(phosphorylating), EC 1.2.1.12, 1.2.1.59
   NAD + Phosphate + Glyceraldehyde3-phosphate ⇌ 1,3-Bisphospho-D-glycerate + NADH + H+  (cytosol)
   Genes: AJC11878.1

2. ATP:3-phospho-D-glycerate 1-phosphotransferase, EC 2.7.2.3
   3-Phosphoglycerate + ATP ⇌ ADP + 1,3-Bisphospho-D-glycerate  (cytosol)
   Genes: AJC11879.1

3. beta-D-Glucose 6-phosphate ketol-isomerase, EC 5.3.1.9
   beta-D-Glucose 6-phosphate ⇌ D-fructose-6-phosphate  (cytosol)
   Genes: AJC12595.1

4. (S)-Lactate:NAD+ oxidoreductase, EC 1.1.1.27
   NAD + L-Lactate ⇌ NADH + Pyruvate + H+  (cytosol)
   Genes: AJC12477.1

5. pyruvate:thiamin diphosphate acetaldehydetransferase (decarboxylating), EC 1.2.4.1, 2.2.1.6, 4.1.1.1
   Pyruvate + TPP + H+ → 2-Hydroxyethyl-ThPP + CO2  (cytosol)
   Genes: AJC11994.1 and AJC11995.1

6. D-glyceraldehyde-3-phosphate aldose-ketose-isomerase, EC 5.3.1.1
   Glyceraldehyde3-phosphate ⇌ Glycerone-phosphate  (cytosol)
   Genes: AJC11880.1

7. 2-Phospho-D-glycerate 2,3-phosphomutase, EC 5.4.2.1, 5.4.2.11, 5.4.2.12
   2-Phospho-D-glycerate ⇌ 3-Phosphoglycerate  (cytosol)
   Genes: AJC11881.1

8. 2-phospho-D-glycerate hydro-lyase (phosphoenolpyruvate-forming), EC 4.2.1.11
   2-Phospho-D-glycerate ⇌ H2O + Phosphoenolpyruvate  (cytosol)
   Genes: AJC12455.1

9. Acetaldehyde:NADP+ oxidoreductase, EC 1.2.1.3, 1.2.1.4, 1.2.1.5
   H2O + NADP + Acetaldehyde ⇌ NADPH + Acetate + 2 H+  (cytosol)
   Genes: AJC12389.1

10. alpha-D-Glucose 1-phosphate 1,6-phosphomutase, EC 5.4.2.2, 5.4.2.5
   Glucose-1-phosphate → D-glucose-6-phosphate  (cytosol)

Genes: AJC11878.1, AJC12595.1, AJC12477.1, AJC11880.1, AJC11879.1, AJC11881.1, AJC11994.1, AJC11995.1, AJC12455.1, AJC12389.1